AGORA2 Enterococcus faecium Aus0004: ROS detoxification
Organism: Enterococcus faecium Aus0004
3 reactions and 4 genes.

1. Superoxide Dismutase (SPODM), EC 1.15.1.1
   2 H+ + 2 superoxide -> Hydrogen peroxide + O2  (cytosol)
   Genes: EFAU004_RS06785

2. hydrogen peroxide reductase (thioredoxin) (THIORDXi), EC 1.11.1.7
   Hydrogen peroxide + Reduced thioredoxin -> 2 H2O + Oxidized thioredoxin  (cytosol)
   Genes: WP_002287818.1 or EFAU004_RS10560

3. Hydrogen-Peroxide:Hydrogen-Peroxide Oxidoreductase Ec:1.11.1.6 (r0010)
   2 Hydrogen peroxide -> 2 H2O + O2  (cytosol)
   Genes: EFAU004_RS02545 or EFAU004_RS02545

Genes: EFAU004_RS06785, WP_002287818.1, EFAU004_RS10560, EFAU004_RS02545